A KEGG organism pathway
Organism: Corynebacterium diphtheriae 241 (Prokaryotes > Bacteria > Actinomycetota > Corynebacterium)
The steps and any description are KEGG's general ones. This genome's genes are matched to them by orthology.

Reaction sequence 1:
Step 1: Acetyl-CoA + Oxaloacetate <=> Citrate. Citrate + CoA <=> Acetyl-CoA + H2O + Oxaloacetate (R00351, EC 2.3.3.1). Catalysed by citrate synthase: gltA (CD241_0712).
Step 2: Citrate <=> Isocitrate. Citrate <=> cis-Aconitate + H2O (R01325, EC 4.2.1.3). Catalysed by aconitate hydratase: acn (CD241_1214). Then: Isocitrate <=> cis-Aconitate + H2O (R01900, EC 4.2.1.3). Catalysed by aconitate hydratase: acn. Alternatively: Citrate <=> Isocitrate (R01324, EC 4.2.1.3). Catalysed by aconitate hydratase: acn.
Step 3: Isocitrate => 2-Oxoglutarate. Isocitrate + NADP+ <=> Oxalosuccinate + NADPH + H+ (R01899, EC 1.1.1.42). Catalysed by isocitrate dehydrogenase: icd (CD241_0570). Then: Oxalosuccinate <=> 2-Oxoglutarate + CO2 (R00268, EC 1.1.1.42). Catalysed by isocitrate dehydrogenase: icd. Alternatively: Isocitrate + NADP+ <=> 2-Oxoglutarate + CO2 + NADPH + H+ (R00267, EC 1.1.1.42). Catalysed by isocitrate dehydrogenase: icd.
Step 4: 2-Oxoglutarate + Enzyme N6-(lipoyl)lysine => [Dihydrolipoyllysine-residue succinyltransferase] S-succinyldihydrolipoyllysine. 2-Oxoglutarate + Thiamin diphosphate <=> 3-Carboxy-1-hydroxypropyl-ThPP + CO2 (R00621, EC 1.2.4.2). Catalysed by multifunctional 2-oxoglutarate metabolism enzyme: sucA (CD241_0910). Then: 3-Carboxy-1-hydroxypropyl-ThPP + Enzyme N6-(lipoyl)lysine <=> [Dihydrolipoyllysine-residue succinyltransferase] S-succinyldihydrolipoyllysine + Thiamin diphosphate (R03316, EC 1.2.4.2). Catalysed by multifunctional 2-oxoglutarate metabolism enzyme: sucA. Alternatively: 2-Oxoglutarate + Enzyme N6-(lipoyl)lysine <=> [Dihydrolipoyllysine-residue succinyltransferase] S-succinyldihydrolipoyllysine + CO2 (R01700, EC 1.2.4.2). Catalysed by multifunctional 2-oxoglutarate metabolism enzyme: sucA.
Step 5: [Dihydrolipoyllysine-residue succinyltransferase] S-succinyldihydrolipoyllysine <=> Succinyl-CoA + Enzyme N6-(dihydrolipoyl)lysine. Succinyl-CoA + Enzyme N6-(dihydrolipoyl)lysine <=> CoA + [Dihydrolipoyllysine-residue succinyltransferase] S-succinyldihydrolipoyllysine (R02570, EC 2.3.1.61). Catalysed by multifunctional 2-oxoglutarate metabolism enzyme: sucA.
Step 6: Enzyme N6-(dihydrolipoyl)lysine <=> Enzyme N6-(lipoyl)lysine. Enzyme N6-(dihydrolipoyl)lysine + NAD+ <=> Enzyme N6-(lipoyl)lysine + NADH + H+ (R07618, EC 1.8.1.4). Catalysed by dihydrolipoyl dehydrogenase: lpd (CD241_0307).
Step 7: Succinyl-CoA <=> Succinate. Succinyl-CoA + Acetate <=> Acetyl-CoA + Succinate (R10343, EC 2.8.3.18). Catalysed by succinyl-CoA:acetate CoA-transferase: cat1 (CD241_1814).
Step 8: Succinate <=> Fumarate. Quinone + Succinate <=> Hydroquinone + Fumarate (R02164, EC 1.3.5.1). Catalysed by succinate dehydrogenase flavoprotein subunit: sdhA (CD241_0310); succinate dehydrogenase iron-sulfur subunit: sdhC (CD241_0311); succinate dehydrogenase cytochrome b subunit: sdhB (CD241_0309).
Step 9: Fumarate <=> (S)-Malate. (S)-Malate <=> Fumarate + H2O (R01082, EC 4.2.1.2). Catalysed by fumarate hydratase, class II: fum (CD241_0844).
Step 10: (S)-Malate => Oxaloacetate. (S)-Malate + NAD+ <=> Oxaloacetate + NADH + H+ (R00342, EC 1.1.1.37). Catalysed by malate dehydrogenase: mdh (CD241_1719). Alternatively: (S)-Malate + Quinone <=> Oxaloacetate + Hydroquinone (R00361, EC 1.1.5.4). Catalysed by malate dehydrogenase (quinone): mqo (CD241_1437).

Reaction sequence 2:
Step 1: Pyruvate + Thiamin diphosphate => 2-(alpha-Hydroxyethyl)thiamine diphosphate. Pyruvate + Thiamin diphosphate <=> 2-(alpha-Hydroxyethyl)thiamine diphosphate + CO2 (R00014, EC 1.2.4.1). Catalysed by pyruvate dehydrogenase E1 component: aceE (CD241_1620).
Step 2: 2-(alpha-Hydroxyethyl)thiamine diphosphate + Enzyme N6-(lipoyl)lysine <=> [Dihydrolipoyllysine-residue acetyltransferase] S-acetyldihydrolipoyllysine + Thiamin diphosphate (R03270, EC 1.2.4.1). Catalysed by pyruvate dehydrogenase E1 component: aceE.
Step 3: [Dihydrolipoyllysine-residue acetyltransferase] S-acetyldihydrolipoyllysine <=> Acetyl-CoA + Enzyme N6-(dihydrolipoyl)lysine. Acetyl-CoA + Enzyme N6-(dihydrolipoyl)lysine <=> CoA + [Dihydrolipoyllysine-residue acetyltransferase] S-acetyldihydrolipoyllysine (R02569, EC 2.3.1.12). Catalysed by pyruvate dehydrogenase E2 component (dihydrolipoyllysine-residue acetyltransferase): sucB (CD241_1574).
Alternative to steps 1-3: Pyruvate => Acetyl-CoA. Pyruvate + CoA + NAD+ <=> Acetyl-CoA + CO2 + NADH + H+ (R00209, EC 1.2.1.104). Catalysed by pyruvate dehydrogenase E1 component: aceE; dihydrolipoyl dehydrogenase: lpd; pyruvate dehydrogenase E2 component (dihydrolipoyllysine-residue acetyltransferase): sucB.
Step 4: Enzyme N6-(dihydrolipoyl)lysine <=> Enzyme N6-(lipoyl)lysine. Reaction R07618 (lpd), as in step 6 of reaction sequence 1.

Further reactions:
Oxaloacetate => Phosphoenolpyruvate. GTP + Oxaloacetate <=> GDP + Phosphoenolpyruvate + CO2 (R00431, EC 4.1.1.32). Catalysed by phosphoenolpyruvate carboxykinase (GTP): pck (CD241_2066).
Oxaloacetate => Phosphoenolpyruvate. ITP + Oxaloacetate <=> IDP + Phosphoenolpyruvate + CO2 (R00726, EC 4.1.1.32). Catalysed by phosphoenolpyruvate carboxykinase (GTP): pck.
Pyruvate => Oxaloacetate. ATP + Pyruvate + HCO3- <=> ADP + Orthophosphate + Oxaloacetate (R00344, EC 6.4.1.1). Catalysed by pyruvate carboxylase: pyc (CD241_0586).

Compounds on the reference map, across all species:
Pyruvate; Acetyl-CoA; 2-Oxoglutarate; Oxaloacetate; Succinate; Thiamin diphosphate; Phosphoenolpyruvate; Succinyl-CoA; Fumarate; (S)-Malate; Citrate; Isocitrate; cis-Aconitate; 2-(alpha-Hydroxyethyl)thiamine diphosphate; Oxalosuccinate; 3-Carboxy-1-hydroxypropyl-ThPP; Enzyme N6-(lipoyl)lysine; Enzyme N6-(dihydrolipoyl)lysine; [Dihydrolipoyllysine-residue succinyltransferase] S-succinyldihydrolipoyllysine; [Dihydrolipoyllysine-residue acetyltransferase] S-acetyldihydrolipoyllysine

Name of this pathway: Citrate cycle (TCA cycle) - Corynebacterium diphtheriae 241
KEGG pathway cdp00020
Class: Metabolism > Carbohydrate metabolism

The citrate cycle (TCA cycle, Krebs cycle) is an important aerobic pathway for the final steps of the oxidation of carbohydrates and fatty acids. The cycle starts with acetyl-CoA, the activated form of acetate, derived from glycolysis and pyruvate oxidation for carbohydrates and from beta oxidation of fatty acids. The two-carbon acetyl group in acetyl-CoA is transferred to the four-carbon compound of oxaloacetate to form the six-carbon compound of citrate. In a series of reactions two carbons in citrate are oxidized to CO2 and the reaction pathway supplies NADH for use in the oxidative phosphorylation and other metabolic processes. The pathway also supplies important precursor metabolites including 2-oxoglutarate. At the end of the cycle the remaining four-carbon part is transformed back to oxaloacetate. According to the genome sequence data, many organisms seem to lack genes for the full cycle, but contain genes for specific segments.

Modules complete in this genome:
Citrate cycle, first carbon oxidation, oxaloacetate => 2-oxoglutarate (M00010)
Citrate cycle, second carbon oxidation, 2-oxoglutarate => oxaloacetate (M00011)
Gluconeogenesis, oxaloacetate => fructose-6P (M00003)
Citrate cycle (TCA cycle, Krebs cycle) (M00009)
Pyruvate oxidation, pyruvate => acetyl-CoA (M00307)

Related pathways:
Glycolysis / Gluconeogenesis; Ascorbate and aldarate metabolism; Fatty acid biosynthesis; Fatty acid degradation; Oxidative phosphorylation; Arginine biosynthesis; Alanine, aspartate and glutamate metabolism; Valine, leucine and isoleucine degradation; Tyrosine metabolism; D-Amino acid metabolism; Glyoxylate and dicarboxylate metabolism
